One subsystem of AGORA2 Ureaplasma urealyticum serovar 7 str ATCC 27819, a genome-scale metabolic model of Ureaplasma urealyticum serovar 7 str ATCC 27819, version 2.01: 4 reactions and 7 genes.

reaction | equation | compartment | EC | gene rule | PMID
Adenine Phosphoribosyltransferase | Adenine + 5-Phospho-alpha-D-ribose 1-diphosphate => AMP + Diphosphate | cytosol | 2.4.2.7, 2.4.2.8 | UUR7_RS00615 or WP_004025673.1 or WP_004026209.1 or UUR7_RS00545 | -
Guanine Phosphoribosyltransferase | Guanine + 5-Phospho-alpha-D-ribose 1-diphosphate => GMP + Diphosphate | cytosol | 2.4.2.22, 2.4.2.7, 2.4.2.8 | UUR7_RS03285 | -
Hypoxanthine Phosphoribosyltransferase (Hypoxanthine) | Hypoxanthine + 5-Phospho-alpha-D-ribose 1-diphosphate => IMP + Diphosphate | cytosol | 2.4.2.8 | UUR7_RS03285 | -
uracil phosphoribosyltransferase | 5-Phospho-alpha-D-ribose 1-diphosphate + uracil => Diphosphate + UMP | cytosol | 2.4.2.9 | unknown gene and (WP_004026150.1 or UUR7_RS01170) | -

Genes: UUR7_RS00615, WP_004025673.1, WP_004026209.1, UUR7_RS00545, UUR7_RS03285, WP_004026150.1, UUR7_RS01170

Subsystem: Nucleotide salvage pathway